One subsystem of Gut microbiome atlas model msp_0090, a genome-scale metabolic model of Alistipes putredinis (metagenomic species pangenome msp_0090): 3 reactions.
The model file names no subsystems; reactions are grouped by the subsystem or pathway that their identifiers have in BiGG, VMH, KEGG or MetaCyc, so a group may be only a fragment of its pathway.

- 2-Oxoglutarate + dTDP-4-amino-4,6-dideoxy-D-glucose → L-Glutamate + dTDP-4-oxo-6-deoxy-D-glucose in the cytosol. dTDP-4-amino-4,6-dideoxy-D-glucose:2-oxoglutarate aminotransferase (EC 2.6.1.33), no gene assigned.
- 2-Oxoglutarate + dTDP-3-amino-3,6-dideoxy-D-glucose → L-Glutamate + dTDP-3-oxo-6-deoxy-D-glucose in the cytosol. rxn04285 (EC 2.6.1.89), no gene assigned.
- 2-Oxoglutarate + dTDP-3-amino-3,4,6-trideoxy-D-glucose → L-Glutamate + dTDP-3-oxo-4,6-dideoxy-D-glucose in the cytosol. rxn04288 (EC 2.6.1.-), no gene assigned.

Subsystem: Polyketide sugar unit biosynthesis